One subsystem of Path2Models BMID000000142352, a genome-scale metabolic model of Pseudomonas sp. UW4: 3 reactions and 4 genes.
The model assigns no subsystems; reactions are grouped by the KEGG pathway of their KEGG reaction, so a group may be only a fragment of its pathway. Arrows are two-way because the pipeline did not curate directions.

1. Urea amidohydrolase, EC 3.5.1.5
   2 H(+) + urea + H2O <-> CO(2) + 2 NH4(+)  (intracellular)
   Genes: PputUW4_00512 or PputUW4_00513 or PputUW4_00516

2. 4-(ethylamino)-2-hydroxy-6-(isopropylamino)-1,3,5-triazine ethylaminohydrolase, EC 3.5.99.3
   H2O + 4-amino-6-chloro-1,3,5-triazin-2-ol <-> 2 H(+) + ammelide + Cl(-)  (intracellular)
   Genes: PputUW4_00590

3. 4-(Ethylamino)-2-hydroxy-6-(isopropylamino)-1,3,5-triazine ethylaminohydrolase, EC 3.5.99.3
   H(+) + 4-ethylamino-6-isopropylamino-1,3,5-triazin-2-ol + H2O <-> N-isopropylammelide + ethylamine  (intracellular)
   Genes: PputUW4_00590

Genes: PputUW4_00512, PputUW4_00513, PputUW4_00516, PputUW4_00590

Subsystem: Atrazine degradation